Cardiolipin Biosynthesis CL(i-13:0/i-20:0/a-13:0/i-20:0) (SMP0059534, PW060473)

Organism: Homo sapiens
Category: Disease

Description
Cardiolipin (CL) is an important component of the inner mitochondrial membrane where it constitutes about 20% of the total lipid composition. It is essential for the optimal function of numerous enzymes that are involved in mitochondrial energy metabolism. (Wikipedia) Cardiolipin biosynthesis occurs mainly in the mitochondria, but there also exists an alternative synthesis route for CDP-diacylglycerol that takes place in the endoplasmic reticulum. This second route may supplement this pathway. All membrane-localized enzymes are coloured dark green in the image. First, dihydroxyacetone phosphate (or glycerone phosphate) from glycolysis is used by the cytosolic enzyme glycerol-3-phosphate dehydrogenase [NAD(+)] to synthesize sn-glycerol 3-phosphate. Second, the mitochondrial outer membrane enzyme glycerol-3-phosphate acyltransferase esterifies an acyl-group to the sn-1 position of sn-glycerol 3-phosphate to form 1-acyl-sn-glycerol 3-phosphate (lysophosphatidic acid or LPA). Third, the enzyme 1-acyl-sn-glycerol-3-phosphate acyltransferase converts LPA into phosphatidic acid (PA or 1,2-diacyl-sn-glycerol 3-phosphate) by esterifying an acyl-group to the sn-2 position of the glycerol backbone. PA is then transferred to the inner mitochondrial membrane to continue cardiolipin synthesis. Fourth, magnesium-dependent phosphatidate cytidylyltransferase catalyzes the conversion of PA into CDP-diacylglycerol. Fifth, CDP-diacylglycerol--glycerol-3-phosphate 3-phosphatidyltransferase synthesizes phosphatidylglycerophosphate (PGP). Sixth, phosphatidylglycerophosphatase and protein-tyrosine phosphatase dephosphorylates PGP to form phosphatidylglycerol (PG). Last, cardiolipin synthase catalyzes the synthesis of cardiolipin by transferring a phosphatidyl group from a second CDP-diacylglycerol to PG. It requires a divalent metal cation cofactor. Newly synthesized cardiolipins undergo remodeling, a process carried out by the enzyme tafazzin. A mutated tafazzin gene disrupts this post-synthetic remodeling and causes Barth syndrome (BTHS), an X-linked human disease (PMID: 16973164). BTHS patients seem to lack acyl specificity and consequently, many potential cardiolipin species can exist (PMID: 16226238).

Proteins
Phosphatidate cytidylyltransferase 2 (CDS2, O95674); Cardiolipin synthase (CRLS1, Q9UJA2); CDP-diacylglycerol--glycerol-3-phosphate 3-phosphatidyltransferase, mitochondrial (PGS1, Q32NB8); Glycerol-3-phosphate acyltransferase 1, mitochondrial (GPAM, Q9HCL2); Glycerol-3-phosphate dehydrogenase [NAD(+)], cytoplasmic (GPD1, P21695); Phosphatidylglycerophosphatase and protein-tyrosine phosphatase 1 (PTPMT1, Q8WUK0); 1-acyl-sn-glycerol-3-phosphate acyltransferase epsilon (AGPAT5, Q9NUQ2)

Metabolites
CDP-DG(a-13:0/i-20:0); CDP-DG(i-13:0/i-20:0); CL(i-13:0/i-20:0/a-13:0/i-20:0); Coenzyme A; Cytidine monophosphate; Cytidine triphosphate; Dihydroxyacetone phosphate; Glycerol 3-phosphate; Hydrogen Ion; Isoeicosanoyl-CoA; Isotridecanoyl-CoA; LPA(i-13:0/0:0); NAD; NADH; PA(i-13:0/i-20:0); PG(i-13:0/i-20:0); PGP(i-13:0/i-20:0); Phosphate; Pyrophosphate; Water

Reactions
1. NADH + Dihydroxyacetone phosphate + Hydrogen Ion => NAD + Glycerol 3-phosphate; catalyst: Glycerol-3-phosphate dehydrogenase [NAD(+)], cytoplasmic (GPD1)
2. Isotridecanoyl-CoA + Glycerol 3-phosphate => Coenzyme A + LPA(i-13:0/0:0); catalyst: Glycerol-3-phosphate acyltransferase 1, mitochondrial (GPAM)
3. LPA(i-13:0/0:0) + Isoeicosanoyl-CoA => Coenzyme A + PA(i-13:0/i-20:0); catalyst: 1-acyl-sn-glycerol-3-phosphate acyltransferase epsilon (AGPAT5)
4. Cytidine triphosphate + PA(i-13:0/i-20:0) => CDP-DG(i-13:0/i-20:0) + Pyrophosphate; catalyst: Phosphatidate cytidylyltransferase 2 (CDS2); EC 2.7.7.41
5. CDP-DG(i-13:0/i-20:0) + Glycerol 3-phosphate => Cytidine monophosphate + PGP(i-13:0/i-20:0); catalyst: CDP-diacylglycerol--glycerol-3-phosphate 3-phosphatidyltransferase, mitochondrial (PGS1); EC 2.7.8.5
6. Water + PGP(i-13:0/i-20:0) => PG(i-13:0/i-20:0) + Phosphate; catalyst: Phosphatidylglycerophosphatase and protein-tyrosine phosphatase 1 (PTPMT1)
7. CDP-DG(a-13:0/i-20:0) + PG(i-13:0/i-20:0) => Cytidine monophosphate + CL(i-13:0/i-20:0/a-13:0/i-20:0); catalyst: Cardiolipin synthase (CRLS1)

Linked pathways
Glycolysis via Dihydroxyacetone phosphate

References
PMID 16678169, PMID 21173190, PMID 22409430, PMID 18238778, PMID 16460752, PMID 24549054, PMID 7772607, PMID 14702039, PMID 17974005